Pathway: Terpenoid backbone biosynthesis - Thalassolituus oleivorans R6-15
KEGG pathway tor00900
Organism: Thalassolituus oleivorans R6-15 (Prokaryotes > Bacteria > other Gammaproteobacteria > Thalassolituus)
Genes are placed on KEGG's reference pathway by orthology. The organism may not use every step.
Class: Metabolism > Metabolism of terpenoids and polyketides

Terpenoids, also known as isoprenoids, are a large class of natural products consisting of isoprene (C5) units. There are two biosynthetic pathways, the mevalonate pathway and the non-mevalonate pathway or the MEP/DOXP pathway, for the terpenoid building blocks: isopentenyl diphosphate (IPP) and dimethylallyl diphosphate (DMAPP). The action of prenyltransferases then generates higher-order building blocks: geranyl diphosphate (GPP), farsenyl diphosphate (FPP), and geranylgeranyl diphosphate (GGPP), which are the precursors of monoterpenoids (C10), sesquiterpenoids (C15), and diterpenoids (C20), respectively. Condensation of these building blocks gives rise to the precursors of sterols (C30) and carotenoids (C40). The MEP/DOXP pathway is absent in higher animals and fungi, but in green plants the MEP/DOXP and mevalonate pathways co-exist in separate cellular compartments. The MEP/DOXP pathway, operating in the plastids, is responsible for the formation of essential oil monoterpenes and linalyl acetate, some sesquiterpenes, diterpenes, and carotenoids and phytol. The mevalonate pathway, operating in the cytosol, gives rise to triterpenes, sterols, and most sesquiterpenes.

C5 isoprenoid biosynthesis, non-mevalonate pathway (module M00096, partly present):
1. D-Glyceraldehyde 3-phosphate + Pyruvate <=> 1-Deoxy-D-xylulose 5-phosphate. Pyruvate + D-Glyceraldehyde 3-phosphate <=> 1-Deoxy-D-xylulose 5-phosphate + CO2 (R05636, EC 2.2.1.7). Catalysed by 1-deoxy-D-xylulose-5-phosphate synthase: R615_15135.
2. 1-Deoxy-D-xylulose 5-phosphate => 2-C-Methyl-D-erythritol 4-phosphate. 2-C-Methyl-D-erythritol 4-phosphate + NADP+ <=> 1-Deoxy-D-xylulose 5-phosphate + NADPH + H+ (R05688, EC 1.1.1.267). Catalysed by 1-deoxy-D-xylulose-5-phosphate reductoisomerase: R615_05490.
3. 2-C-Methyl-D-erythritol 4-phosphate => 4-(Cytidine 5'-diphospho)-2-C-methyl-D-erythritol. 2-C-Methyl-D-erythritol 4-phosphate + CTP <=> 4-(Cytidine 5'-diphospho)-2-C-methyl-D-erythritol + Diphosphate (R05633, EC 2.7.7.60). Catalysed by 2-C-methyl-D-erythritol 4-phosphate cytidylyltransferase: ispD (R615_02290).
4. 4-(Cytidine 5'-diphospho)-2-C-methyl-D-erythritol => 2-Phospho-4-(cytidine 5'-diphospho)-2-C-methyl-D-erythritol. 4-(Cytidine 5'-diphospho)-2-C-methyl-D-erythritol + ATP <=> 2-Phospho-4-(cytidine 5'-diphospho)-2-C-methyl-D-erythritol + ADP (R05634, EC 2.7.1.148). Catalysed by 4-diphosphocytidyl-2-C-methyl-D-erythritol kinase: ipk (R615_13255).
5. 2-Phospho-4-(cytidine 5'-diphospho)-2-C-methyl-D-erythritol => 2-C-Methyl-D-erythritol 2,4-cyclodiphosphate. 2-Phospho-4-(cytidine 5'-diphospho)-2-C-methyl-D-erythritol <=> 2-C-Methyl-D-erythritol 2,4-cyclodiphosphate + CMP (R05637, EC 4.6.1.12). Catalysed by 2-C-methyl-D-erythritol 2,4-cyclodiphosphate synthase: ispF (R615_02295).
6. 2-C-Methyl-D-erythritol 2,4-cyclodiphosphate => 1-Hydroxy-2-methyl-2-butenyl 4-diphosphate. 2-C-Methyl-D-erythritol 2,4-cyclodiphosphate + 2 Reduced ferredoxin <=> 1-Hydroxy-2-methyl-2-butenyl 4-diphosphate + H2O + 2 Oxidized ferredoxin (R08689, EC 1.17.7.1). Catalysed by (E)-4-hydroxy-3-methylbut-2-enyl-diphosphate synthase: R615_12630. Alternatively: 1-Hydroxy-2-methyl-2-butenyl 4-diphosphate + H2O + Oxidized flavodoxin <=> 2-C-Methyl-D-erythritol 2,4-cyclodiphosphate + Reduced flavodoxin (R10859, EC 1.17.7.3). Catalysed by (E)-4-hydroxy-3-methylbut-2-enyl-diphosphate synthase: R615_12630.
7. 1-Hydroxy-2-methyl-2-butenyl 4-diphosphate => Isopentenyl diphosphate. 1-Hydroxy-2-methyl-2-butenyl 4-diphosphate + 2 Reduced ferredoxin + 2 H+ <=> Isopentenyl diphosphate + 2 Oxidized ferredoxin + H2O (R05884, EC 1.17.7.4). Catalysed by 4-hydroxy-3-methylbut-2-en-1-yl diphosphate reductase: R615_03305.
8. Isopentenyl diphosphate <=> Dimethylallyl diphosphate. Reaction R01123. No gene is listed for this step.

C10-C20 isoprenoid biosynthesis, bacteria (module M00364, partly present):
1. Dimethylallyl diphosphate + Isopentenyl diphosphate => Geranyl diphosphate. Dimethylallyl diphosphate + Isopentenyl diphosphate <=> Diphosphate + Geranyl diphosphate (R01658, EC 2.5.1.1). Catalysed by geranylgeranyl diphosphate synthase, type II: R615_15140.
2. Geranyl diphosphate + Isopentenyl diphosphate => trans,trans-Farnesyl diphosphate. Geranyl diphosphate + Isopentenyl diphosphate <=> Diphosphate + trans,trans-Farnesyl diphosphate (R02003, EC 2.5.1.10). Catalysed by geranylgeranyl diphosphate synthase, type II: R615_15140.
3. trans,trans-Farnesyl diphosphate + Isopentenyl diphosphate => Geranylgeranyl diphosphate. trans,trans-Farnesyl diphosphate + Isopentenyl diphosphate <=> Diphosphate + Geranylgeranyl diphosphate (R02061, EC 2.5.1.29). Catalysed by geranylgeranyl diphosphate synthase, type II: R615_15140.

Further reactions:
  Acetyl-CoA <=> Acetoacetyl-CoA. 2 Acetyl-CoA <=> CoA + Acetoacetyl-CoA (R00238, EC 2.3.1.9). Catalysed by acetyl-CoA C-acetyltransferase: R615_13830, R615_14245, R615_11265, R615_16580.
  trans-Anhydromevalonate 5-phosphate => Isopentenyl phosphate. trans-Anhydromevalonate 5-phosphate <=> Isopentenyl phosphate + CO2 (R12895, EC 4.1.1.126). Catalysed by flavin prenyltransferase: R615_14070.
  1-Hydroxy-2-methyl-2-butenyl 4-diphosphate => Dimethylallyl diphosphate. Dimethylallyl diphosphate + 2 Oxidized ferredoxin + H2O <=> 1-Hydroxy-2-methyl-2-butenyl 4-diphosphate + 2 Reduced ferredoxin + 2 H+ (R08210, EC 1.17.7.4). Catalysed by 4-hydroxy-3-methylbut-2-en-1-yl diphosphate reductase: R615_03305.
  trans,trans-Farnesyl diphosphate => di-trans,poly-cis-Undecaprenyl diphosphate. trans,trans-Farnesyl diphosphate + 8 Isopentenyl diphosphate <=> di-trans,poly-cis-Undecaprenyl diphosphate + 8 Diphosphate (R06447, EC 2.5.1.31). Catalysed by undecaprenyl diphosphate synthase: R615_05480.
  trans,trans-Farnesyl diphosphate => all-trans-Octaprenyl diphosphate. trans,trans-Farnesyl diphosphate + 5 Isopentenyl diphosphate <=> all-trans-Octaprenyl diphosphate + 5 Diphosphate (R09248, EC 2.5.1.90). Catalysed by octaprenyl-diphosphate synthase: R615_03245.

Compounds on the reference map, across all species:
Pyruvate; Acetyl-CoA; D-Glyceraldehyde 3-phosphate; Isopentenyl diphosphate; Dimethylallyl diphosphate; Acetoacetyl-CoA; Geranyl diphosphate; Geranylgeranyl diphosphate; (S)-3-Hydroxy-3-methylglutaryl-CoA; (R)-Mevalonate; trans,trans-Farnesyl diphosphate; (R)-5-Phosphomevalonate; (2E,6E)-Farnesol; (R)-5-Diphosphomevalonate; all-trans-Hexaprenyl diphosphate; cis-1,4-Polyisoprene; 2-trans,6-trans-Farnesal; all-trans-Nonaprenyl diphosphate; all-trans-Octaprenyl diphosphate; all-trans-Heptaprenyl diphosphate; Protein C-terminal S-farnesyl-L-cysteine; di-trans,poly-cis-Undecaprenyl diphosphate; Protein C-terminal S-farnesyl-L-cysteine methyl ester; Phytyl diphosphate; ditrans,polycis-Polyprenyl diphosphate; Polyprenol; 2-C-Methyl-D-erythritol 4-phosphate; 4-(Cytidine 5'-diphospho)-2-C-methyl-D-erythritol; 2-Phospho-4-(cytidine 5'-diphospho)-2-C-methyl-D-erythritol; 1-Deoxy-D-xylulose 5-phosphate; 2-C-Methyl-D-erythritol 2,4-cyclodiphosphate; 1-Hydroxy-2-methyl-2-butenyl 4-diphosphate; Isoprene; 2-cis,6-trans-Farnesyl diphosphate; all-trans-Decaprenyl diphosphate; trans,octacis-Decaprenyl diphosphate; Farnesylcysteine; 2-cis,6-cis-Farnesyl diphosphate; tritrans,heptacis-Undecaprenyl diphosphate; trans,polycis-Polyprenyl diphosphate; S-Farnesyl protein; trans,trans-Farnesyl phosphate; Isopentenyl phosphate; (R)-Mevalonate 3-phosphate; (R)-Mevalonate 3,5-bisphosphate; trans-Anhydromevalonate 5-phosphate

Related pathways:
  Glycolysis / Gluconeogenesis; Ubiquinone and other terpenoid-quinone biosynthesis; Cysteine and methionine metabolism
